One subsystem of Path2Models BMID000000140207, a genome-scale metabolic model of Rickettsia prowazekii (strain Madrid E): 7 reactions and 9 genes.
The model assigns no subsystems; reactions are grouped by the KEGG pathway of their KEGG reaction, so a group may be only a fragment of its pathway. Arrows are two-way because the pipeline did not curate directions.

1. (S)-malate:NAD+ oxidoreductase, EC 1.1.1.299, 1.1.1.37, 1.1.1.38
   H(+) + NADH(2-) + oxaloacetate ⇌ NAD(+) + (S)-malate  (intracellular)
   Genes: RP376

2. acetyl-CoA:phosphate acetyltransferase, EC 2.3.1.8
   CoA + acetyl phosphate(2-) ⇌ acetyl-CoA(4-) + phosphate  (intracellular)
   Genes: RP109

3. pyruvate:ferredoxin 2-oxidoreductase (CoA-acetylating), EC 1.2.7.-, 1.2.7.1
   H(+) + CO(2) + reduced ferredoxin + acetyl-CoA(4-) ⇌ CoA + oxidized ferredoxin + pyruvate  (intracellular)
   Genes: RP261 or RP262 or RP460 or RP530 or RP805

4. ATP:acetate phosphotransferase, EC 2.7.2.1, 2.7.2.15
   acetyl phosphate(2-) + ADP ⇌ acetate + ATP  (intracellular)
   Genes: RP110

5. 5,10-Methylenetetrahydrofolate:glycine hydroxymethyltransferase, EC 2.1.2.1
   (6R)-5,10-methylenetetrahydrofolate + H2O + glycine ⇌ L-serine + (6S)-5,6,7,8-tetrahydrofolate  (intracellular)
   Genes: RP743

6. 5,10-methylenetetrahydromethanopterin:glycine hydroxymethyltransferase, EC 2.1.2.-, 2.1.2.1
   H2O + glycine + 5,10-methylenetetrahydromethanopterin(3-) ⇌ L-serine + 5,6,7,8-tetrahydromethanopterin(3-)  (intracellular)
   Genes: RP743

7. L-Serine:glyoxylate aminotransferase, EC 2.6.1.45
   L-serine + glyoxylate ⇌ glycine + 3-hydroxypyruvate  (intracellular)
   Genes: RP743

Subsystem: Methane metabolism